NP_bin_67_pep (JianfengLiu1/Biohydrogen_GEMs_iMeta): Galactose metabolism
Organism: an organism or community that the file does not name
4 reactions and 3 genes.
The model file names no subsystems; reactions are grouped by the subsystem or pathway that their identifiers have in BiGG, VMH, KEGG or MetaCyc, so a group may be only a fragment of its pathway.

1. CT6PT
   CTP + D-Tagatose 6-phosphate → CDP + H+ + D-Tagatose 1,6-biphosphate  (cytosol)
   Genes: NP_bin_67_GM000137

2. Galactose 1 phosphate uridylyltransferase (GALT), EC 2.7.7.10, 2.7.7.64
   Alpha-D-Galactose 1-phosphate + H+ + UTP ⇌ Diphosphate + UDPgalactose  (cytosol)
   Genes: NP_bin_67_GM000382

3. Raffinose galactohydrolase (RAFGH), EC 3.2.1.22
   H2O + Raffinose → D-Galactose + Sucrose  (cytosol)
   Genes: NP_bin_67_GM000669

4. UT6PT
   D-Tagatose 6-phosphate + UTP → H+ + D-Tagatose 1,6-biphosphate + UDP  (cytosol)
   Genes: NP_bin_67_GM000137

Genes: NP_bin_67_GM000137, NP_bin_67_GM000382, NP_bin_67_GM000669